One subsystem of The Consensus Genome-Scale Metabolic Model of Yeast (hongzhonglu/digital_cell_course), a genome-scale metabolic model of Saccharomyces cerevisiae S288C: 16 reactions and 22 genes.

1. citrate synthase, peroxisomal, EC 2.3.3.16
   acetyl-CoA + H2O + oxaloacetate -> citrate + coenzyme A + H+  (peroxisome)
   Genes: CIT2 [YCR005C]
   Evidence: PMID 10587442
   KEGG R00351; MetaNetX MNXR96920

2. citrate to cis-aconitate(3-), cytoplasmic, EC 4.2.1.3
   citrate <-> cis-aconitate + H2O  (cytoplasm)
   Genes: ACO1 [YLR304C]
   Evidence: PMID 15975908
   KEGG R01325; MetaNetX MNXR95386

3. cis-aconitate(3-) to isocitrate, EC 4.2.1.3
   cis-aconitate + H2O <-> isocitrate  (cytoplasm)
   Genes: ACO1 [YLR304C]
   Evidence: PMID 15975908
   KEGG R01900; MetaNetX MNXR95387

4. fumarase, cytoplasmic, EC 4.2.1.2
   fumarate + H2O <-> (S)-malate  (cytoplasm)
   Genes: FUM1 [YPL262W]
   Evidence: PMID 11585823, 20231875
   KEGG R01082; MetaNetX MNXR99705

5. malate dehydrogenase, cytoplasmic, EC 1.1.1.37
   (S)-malate + NAD <-> H+ + NADH + oxaloacetate  (cytoplasm)
   Genes: MDH2 [YOL126C]
   Evidence: PMID 11914276
   KEGG R00342; MetaNetX MNXR101439

6. cis-aconitate(3-) to isocitrate, EC 4.2.1.3
   cis-aconitate + H2O <-> isocitrate  (mitochondrion)
   Genes: ACO1 [YLR304C]
   Evidence: PMID 21623372
   KEGG R01900; MetaNetX MNXR95387

7. isocitrate dehydrogenase (NAD+), EC 1.1.1.41
   isocitrate + NAD -> 2-oxoglutarate + carbon dioxide + NADH  (mitochondrion)
   Genes: IDH1 [YNL037C] and IDH2 [YOR136W]
   Evidence: PMID 1644826
   KEGG R00709; MetaNetX MNXR100782

8. oxoglutarate dehydrogenase (lipoamide), EC 1.2.4.2, 1.8.1.4, 2.3.1.61
   2-oxoglutarate + H+ + lipoamide -> carbon dioxide + S(8)-succinyldihydrolipoamide  (mitochondrion)
   Genes: (KGD2 [YDR148C] and LPD1 [YFL018C] and KGD1 [YIL125W] and KGD4 [YFR049W]) or (KGD2 [YDR148C] and LPD1 [YFL018C] and KGD1 [YIL125W])
   Evidence: PMID 10224250
   KEGG R01700; MetaNetX MNXR95657

9. oxoglutarate dehydrogenase (dihydrolipoamide S-succinyltransferase), EC 1.2.4.2, 1.8.1.4, 2.3.1.61
   coenzyme A + S(8)-succinyldihydrolipoamide -> dihydrolipoamide + succinyl-CoA  (mitochondrion)
   Genes: (KGD2 [YDR148C] and LPD1 [YFL018C] and KGD1 [YIL125W] and KGD4 [YFR049W]) or (KGD2 [YDR148C] and LPD1 [YFL018C] and KGD1 [YIL125W])
   Evidence: PMID 2178788
   KEGG R02570; MetaNetX MNXR95656

10. succinate-CoA ligase (ADP-forming), EC 6.2.1.5
   ADP + phosphate + succinyl-CoA -> ATP + coenzyme A + succinate  (mitochondrion)
   Genes: LSC2 [YGR244C] and LSC1 [YOR142W]
   Evidence: PMID 9874242
   KEGG R00405; MetaNetX MNXR104635

11. succinate dehydrogenase (ubiquinone-6), EC 1.3.5.1
   succinate + ubiquinone-6 <-> fumarate + ubiquinol-6  (mitochondrion)
   Genes: (SDH4 [YDR178W] and SDH9 [YJL045W] and SDH3 [YKL141W] and SDH2 [YLL041C]) or (SDH4 [YDR178W] and SDH3 [YKL141W] and SDH1 [YKL148C] and SDH2 [YLL041C]) or (SHH4 [YLR164W] and SDH9 [YJL045W] and SDH3 [YKL141W] and SDH2 [YLL041C])
   Evidence: PMID 9929002
   MetaNetX MNXR104627

12. fumarase, EC 4.2.1.2
   fumarate + H2O <-> (S)-malate  (mitochondrion)
   Genes: FUM1 [YPL262W]
   Evidence: PMID 9627400
   KEGG R01082; MetaNetX MNXR99705

13. malate dehydrogenase, EC 1.1.1.37
   (S)-malate + NAD <-> H+ + NADH + oxaloacetate  (mitochondrion)
   Genes: MDH1 [YKL085W]
   Evidence: PMID 9175438
   KEGG R00342; MetaNetX MNXR101439

14. citrate synthase, EC 2.3.3.1
   acetyl-CoA + H2O + oxaloacetate -> citrate + coenzyme A + H+  (mitochondrion)
   Genes: CIT1 [YNR001C] or CIT3 [YPR001W]
   Evidence: PMID 9140965
   KEGG R00351; MetaNetX MNXR96920

15. citrate to cis-aconitate(3-), EC 4.2.1.3
   citrate <-> cis-aconitate + H2O  (mitochondrion)
   Genes: ACO1 [YLR304C]
   Evidence: PMID 21623372
   KEGG R01325; MetaNetX MNXR95386

16. isocitrate dehydrogenase, EC 1.1.1.42
   isocitrate + NADP(+) -> 2-oxoglutarate + carbon dioxide + NADPH  (mitochondrion)
   Genes: IDP1 [YDL066W]
   Evidence: PMID 1989987, 8099357
   KEGG R00267; MetaNetX MNXR100781

Genes: ACO1, CIT1, CIT3, CIT2, FUM1, IDH1, IDH2, MDH1, MDH2, KGD2, LPD1, KGD1, KGD4, SDH4, SDH9, SDH3, SDH2, SDH1, SHH4, LSC2, LSC1, IDP1

Subsystem: Citrate cycle (TCA cycle)